One subsystem of 360807.0 (lanl/friendlyNets), a genome-scale metabolic model of Roseburia inulinivorans: 11 reactions and 13 genes.
The model file names no subsystems; reactions are grouped by the subsystem or pathway that their identifiers have in BiGG, VMH, KEGG or MetaCyc, so a group may be only a fragment of its pathway.

- L-histidinol-phosphate + 2-Oxoglutarate <=> imidazole acetol-phosphate + L-Glutamate in the cytosol. 5-Amino-2-oxopentanoate:2-oxoglutarate aminotransferase (EC 2.6.1.9), encoded by WP_118583147.1.
- ATP + PRPP => Phosphoribosyl-ATP + PPi + H+ in the cytosol. 1-(5-phospho-D-ribosyl)-ATP:diphosphate phospho-alpha-D-ribosyl-transferase (EC 2.4.2.17), encoded by WP_118092528.1 or WP_172681213.1.
- H2O + Phosphoribosyl-ATP => PPi + 2 H+ + Phosphoribosyl-AMP in the cytosol. Phosphoribosyl-ATP pyrophosphohydrolase (EC 3.6.1.31), encoded by WP_070101653.1.
- Phosphoribosyl-AMP + H2O <=> phosphoribosylformiminoaicar-phosphate in the cytosol. 1-(5-phospho-D-ribosyl)-AMP 1,6-hydrolase (EC 3.5.4.19), encoded by WP_070101653.1.
- H+ + phosphoribosylformiminoaicar-phosphate <=> phosphoribulosylformimino-AICAR-phosphate in the cytosol. N-(5'-Phospho-D-ribosylformimino)-5-amino-1- (5''-phospho-D-ribosyl)-4-imidazolecarboxamide ketol-isomerase (EC 5.3.1.16), encoded by WP_118579676.1.
- L-Glutamine + phosphoribulosylformimino-AICAR-phosphate => D-erythro-imidazol-glycerol-phosphate + L-Glutamate + 2 H+ + AICAR in the cytosol. Imidazole-glycerol-3-phosphate synthase (EC 2.4.2.-, 4.1.3.-, 4.3.2.10), encoded by WP_118581506.1 or WP_118581503.1.
- D-erythro-imidazol-glycerol-phosphate => H2O + imidazole acetol-phosphate in the cytosol. D-erythro-1-(Imidazol-4-yl)glycerol 3-phosphate hydro-lyase (EC 4.2.1.19), encoded by WP_021922770.1.
- H2O + L-histidinol-phosphate => L-Histidinol + Phosphate in the cytosol. L-Histidinol-phosphate phosphohydrolase (EC 3.1.3.15), encoded by WP_021923346.1 or WP_118583532.1 or WP_118583403.1.
- NAD + L-Histidinol <=> L-Histidinal + NADH + H+ in the cytosol. L-Histidinol:NAD+ oxidoreductase (EC 1.1.1.23), encoded by WP_118092526.1.
- H2O + NAD + L-Histidinal => L-Histidine + NADH + 2 H+ in the cytosol. L-Histidinal:NAD+ oxidoreductase (EC 1.1.1.23), encoded by WP_118092526.1.
- Imidazole acetaldehyde + H2O + NAD => 4-Imidazoleacetate + NADH + 2 H+ in the cytosol. Imidazole acetaldehyde:NAD+ oxidoreductase (EC 1.2.1.3), encoded by WP_118582404.1.

Subsystem: Histidine metabolism